One subsystem of lane122s000605_bin.2.o (franciscozorrilla/soil_auxo), a genome-scale metabolic model of an organism or community that the file does not name: 7 reactions and 1 gene.
The model file names no subsystems; reactions are grouped by the subsystem or pathway that their identifiers have in BiGG, VMH, KEGG or MetaCyc, so a group may be only a fragment of its pathway.

reaction | equation | compartment | EC | gene rule | PMID
Fatty acid oxidation (octadecanoate) | ATP + 9 CoA + 8 FAD + 8 H2O + 8 NAD+ + Octadecanoate (n-C18:0) -> 9 Acetyl-CoA + AMP + 8 FADH2 + 8 H+ + 8 NADH + Diphosphate | cytosol | - | - | -
Fatty acid synthase  n C80   lumped reaction | Acetyl-CoA + 8 H+ + 3 Malonyl CoA + 6 NADPH -> 3 CO2 + 4 CoA + 2 H2O + 6 NADP+ + Octanoate (n-C8:0) | cytosol | 2.3.1.85 | k141_498762_flag_1_multi_7_0000_len_4795_4 | -
Fatty acid synthase  n C100 | 3 H+ + Malonyl CoA + 2 NADPH + Octanoate (n-C8:0) -> CO2 + CoA + Decanoate (n-C10:0) + H2O + 2 NADP+ | cytosol | 2.3.1.85 | k141_498762_flag_1_multi_7_0000_len_4795_4 | -
Fatty acid synthase  n C120 | Decanoate (n-C10:0) + 3 H+ + Malonyl CoA + 2 NADPH -> CO2 + CoA + Dodecanoate (n-C12:0) + H2O + 2 NADP+ | cytosol | 2.3.1.85 | k141_498762_flag_1_multi_7_0000_len_4795_4 | -
Fatty acid synthase  n C140 | Dodecanoate (n-C12:0) + 3 H+ + Malonyl CoA + 2 NADPH -> CO2 + CoA + H2O + 2 NADP+ + Tetradecanoate (n-C14:0) | cytosol | 2.3.1.85 | k141_498762_flag_1_multi_7_0000_len_4795_4 | -
Fatty acid synthase  n C160 | 3 H+ + Malonyl CoA + 2 NADPH + Tetradecanoate (n-C14:0) -> CO2 + CoA + H2O + Hexadecanoate (n-C16:0) + 2 NADP+ | cytosol | 2.3.1.85 | k141_498762_flag_1_multi_7_0000_len_4795_4 | -
Fatty acid synthase  n C180 | 3 H+ + Hexadecanoate (n-C16:0) + Malonyl CoA + 2 NADPH -> CO2 + CoA + H2O + 2 NADP+ + Octadecanoate (n-C18:0) | cytosol | 2.3.1.85 | k141_498762_flag_1_multi_7_0000_len_4795_4 | -

Subsystem: Fatty Acid Metabolism